D-galacturonate degradation I in Phycisphaera mikurensis
Subsystem of Phycisphaera-mikurensis (paromita98/RECONSTRUCTION-OF-GENOME-SCALE-METABOLIC-MODEL), a genome-scale metabolic model of Phycisphaera mikurensis. It holds 9 reactions and 3 genes.

- Glucuronate <-> D-Fructuronate in the cytosol. D-glucuronate aldose-ketose-isomerase (EC 5.3.1.12), encoded by NC_017080_1_1290051_1288645.
- beta-D-Glucuronic acid <-> D-Fructuronate in the cytosol. D-glucuronate aldose-ketose-isomerase (EC 5.3.1.12), encoded by NC_017080_1_1290051_1288645.
- ATP + 2-keto-3-deoxygluconate -> H+ + ADP + 2-Keto-3-deoxy-6-phosphogluconate in the cytosol. ATP:2-dehydro-3-deoxy-D-gluconate 6-phosphotransferase (EC 2.7.1.178, 2.7.1.45), encoded by NC_017080_1_3319311_3320360.
- 2-Keto-3-deoxy-6-phosphogluconate <-> Pyruvate + Glyceraldehyde3-phosphate in the cytosol. 2-dehydro-3-deoxy-D-gluconate-6-phosphate D-glyceraldehyde-3-phosphate-lyase (EC 4.1.2.55, 4.1.2.14), no gene assigned.
- 2-Dehydro-3-deoxy-D-galactonate 6-phosphate <-> Pyruvate + Glyceraldehyde3-phosphate in the cytosol. 2-dehydro-3-deoxy-D-galactonate-6-phosphate D-glyceraldehyde-3-phosphate-lyase (pyruvate-forming) (EC 4.1.2.55, 4.1.2.14), no gene assigned.
- (2R)-2-hydroxy-4-oxopentanedioate <-> Pyruvate + Glyoxalate in the cytosol. D-4-Hydroxy-2-oxoglutarate glyoxylate-lyase (EC 4.1.1.112, 4.1.1.3, 7.2.4.2), encoded by NC_017080_1_1843150_1844703.
- D-Galacturonate <-> D-Tagaturonate in the cytosol. D-Galacturonate aldose-ketose-isomerase (EC 5.3.1.12), encoded by NC_017080_1_1290051_1288645.
- galacturonate <-> D-Tagaturonate in the cytosol. D-Galacturonate aldose-ketose-isomerase (EC 5.3.1.12), encoded by NC_017080_1_1290051_1288645.
- ATP + 2-keto-3-deoxygluconate -> H+ + ADP + 2-Dehydro-3-deoxy-D-galactonate 6-phosphate in the cytosol. ATP:2-dehydro-3-deoxy-D-gluconate 6-phosphotransferase (EC 2.7.1.178, 2.7.1.45), encoded by NC_017080_1_3319311_3320360.